A KEGG organism pathway
Organism: Cutibacterium acnes 266 (Prokaryotes > Bacteria > Actinomycetota > Cutibacterium)
Projected from a reference pathway through KEGG orthologs, so not all of it need apply to this organism.

## Reactions
- L-Aspartate => 4-Phospho-L-aspartate. ATP + L-Aspartate <=> ADP + 4-Phospho-L-aspartate (R00480, EC 2.7.2.4). Catalysed by aspartate kinase: ask (PAZ_c22300).
- Pyruvate + L-Aspartate 4-semialdehyde => (2S,4S)-4-Hydroxy-2,3,4,5-tetrahydrodipicolinate. L-Aspartate 4-semialdehyde + Pyruvate <=> (2S,4S)-4-Hydroxy-2,3,4,5-tetrahydrodipicolinate + H2O (R10147, EC 4.3.3.7). Catalysed by 4-hydroxy-tetrahydrodipicolinate synthase: dapA1 (PAZ_c06800), dapA2 (PAZ_c20870).
- (2S,4S)-4-Hydroxy-2,3,4,5-tetrahydrodipicolinate => 2,3,4,5-Tetrahydrodipicolinate. 2,3,4,5-Tetrahydrodipicolinate + NAD+ + H2O <=> (2S,4S)-4-Hydroxy-2,3,4,5-tetrahydrodipicolinate + NADH + H+ (R04198, EC 1.17.1.8). Catalysed by 4-hydroxy-tetrahydrodipicolinate reductase: dapB1 (PAZ_c15580).
- (2S,4S)-4-Hydroxy-2,3,4,5-tetrahydrodipicolinate => 2,3,4,5-Tetrahydrodipicolinate. 2,3,4,5-Tetrahydrodipicolinate + NADP+ + H2O <=> (2S,4S)-4-Hydroxy-2,3,4,5-tetrahydrodipicolinate + NADPH + H+ (R04199, EC 1.17.1.8). Catalysed by 4-hydroxy-tetrahydrodipicolinate reductase: dapB1.

## Other genes on the map
- asd (PAZ_c03370): aspartate-semialdehyde dehydrogenase [K00133; EC 1.2.1.11]

Name of this pathway: Monobactam biosynthesis - Cutibacterium acnes 266
KEGG pathway paw00261
Class: Metabolism > Biosynthesis of other secondary metabolites

Monobactams are beta-lactam antibiotics containing a monocyclic beta-lactam nucleus, which is structurally different from penicillin and cephalosporin core structures with another fused ring. This diagram shows biosynthesis of nocardicin A, a naturally occurring monobactam, via the pentapeptide formed by condensation of L-4-hydroxyphenylglycine (L-pHPG), L-arginine and L-serine. Other naturally occurring monobactams are also shown but the biosynthetic pathway is not yet fully characterized. Sulfazecin and other 3-aminomonobactamic acid derivatives are derived from serine or threonine, and tabtoxinine-beta-lactam is a phytotoxin. Aztreonam, a synthetic monobactam originally isolated as SQ 26,180 from Chromobacterium violaceum, is the first clinically used monobactam.
